1496.3066.PATRIC.KEGGprot.bhi (csbl/cdifficile_diet_interactions): Citrate cycle (TCA cycle)
Organism: an organism or community that the file does not name
4 reactions and 4 genes.
The model file names no subsystems; reactions are grouped by the subsystem or pathway that their identifiers have in BiGG, VMH, KEGG or MetaCyc, so a group may be only a fragment of its pathway.
Gene identifiers with a prefix, such as cdf:CD630_08330, appear to be sequence matches in KEGG and can belong to other species.

1. Aconitate Hydratase (rxn33231_c), EC 4.2.1.3, 4.2.1.4
   Citrate <=> H2O + cis-Aconitate  (cytosol)
   Genes: cdf:CD630_08330

2. Aconitate Hydratase, Cytoplasmic, Putative / Citrate Hydro-Lyase/Aconitase, Putative (rxn34304_c), EC 4.2.1.3
   cis-Aconitate + H2O <=> Isocitrate  (cytosol)
   Genes: cdf:CD630_08330

3. Fumarate Hydratase (rxn33856_c), EC 4.2.1.2
   L-Malate <=> H2O + Fumarate  (cytosol)
   Genes: cdf:CD630_10030 or cdf:CD630_10040

4. Pyruvic Carboxylase (rxn28116_c), EC 6.4.1.1
   ATP + Pyruvate + H2CO3 => ADP + Phosphate + Oxaloacetate + H+  (cytosol)
   Genes: cdf:CD630_00210

Genes: cdf:CD630_08330, cdf:CD630_10030, cdf:CD630_10040, cdf:CD630_00210